Lipopolysaccharide biosynthesis in Campylobacter jejuni subsp jejuni S3
Subsystem of AGORA2 Campylobacter jejuni subsp jejuni S3, a genome-scale metabolic model of Campylobacter jejuni subsp jejuni S3, version 2.01. It holds 30 reactions and 20 genes.

- D-Arabinose 5-phosphate + H2O + Phosphoenolpyruvate ⇌ 3-Deoxy-D-manno-octulosonate 8-phosphate + phosphate in the cytosol. 3-deoxy-D-manno-octulosonic-acid 8-phosphate synthease, reversible (EC 2.5.1.55), encoded by CJS3_RS01850. MetaNetX MNXR3176.
- H2O + 3-Deoxy-D-manno-octulosonate 8-phosphate → 3-Deoxy-D-manno-2-octulosonate + phosphate in the cytosol. 3-deoxy-manno-octulosonate-8-phosphatase (EC 3.1.3.45), encoded by WP_002866504.1 or CJS3_RS03185. MetaNetX MNXR3175.
- CTP + 3-Deoxy-D-manno-2-octulosonate → CMP-3-deoxy-D-manno-octulosonate + Diphosphate in the cytosol. 3-deoxy-manno-octulosonate cytidylyltransferase (EC 2.7.7.38), encoded by (WP_002860776.1 or CJS3_RS04255) or (CJS3_RS07085 or WP_002867314.1). MetaNetX MNXR69298.
- CMP-3-deoxy-D-manno-octulosonate + KDO-lipid IV(A) ⇌ CMP + H+ + KDO(2)-lipid IV(A) in the cytosol. 3-deoxy-D-manno-octulosonic acid transferase (EC 2.4.99.13), no gene assigned. MetaNetX MNXR3620.
- Dodecanoyl-ACP (n-C12:0ACP) + KDO(2)-lipid IV(A) → acyl carrier protein + KDO(2)-lipid IV(A) with laurate in the cytosol. Endotoxin Synthesis (lauroyl transferase) (EC 2.3.1.-), encoded by CJS3_RS05825. MetaNetX MNXR37169.
- KDO(2)-lipid IV(A) with laurate + Myristoyl-ACP (n-C14:0ACP) → acyl carrier protein + KDO(2)-lipid (A) in the cytosol. Endotoxin Synthesis (myristoyl transferase) (EC 2.3.1.-), no gene assigned. MetaNetX MNXR26675.
- ADP-L-glycero-D-manno-heptose + KDO(2)-lipid (A) → ADP + H+ + heptosyl-kdo2-lipidA in the cytosol. heptosyltransferase I (LPS core synthesis) (EC 2.4.1.-), encoded by WP_011049885.1 or CJS3_RS05820. MetaNetX MNXR2941.
- ADP-L-glycero-D-manno-heptose + heptosyl-kdo2-lipidA → ADP + H+ + heptosyl-heptosyl-kdo2-lipidA in the cytosol. heptosyltransferase II (LPS core synthesis) (EC 2.4.1.-), encoded by CJS3_RS05860. MetaNetX MNXR2942.
- ATP + heptosyl-heptosyl-kdo2-lipidA → ADP + H+ + phospho-heptosyl-heptosyl-kdo2-lipidA in the cytosol. LPS heptose kinase I (LPS core synthesis) (EC 2.7.1.166), no gene assigned. MetaNetX MNXR69227.
- ADP-L-glycero-D-manno-heptose + phospho-heptosyl-heptosyl-kdo2-lipidA → ADP + H+ + heptosyl-phospho-heptosyl-heptosyl-kdo2-lipidA in the cytosol. heptosyltransferase III (LPS core synthesis) (EC 2.4.1.-), no gene assigned. MetaNetX MNXR83108.
- ATP + heptosyl-phospho-heptosyl-heptosyl-kdo2-lipidA → ADP + H+ + phospho-heptosyl-phospho-heptosyl-heptosyl-kdo2-lipidA in the cytosol. LPS heptose kinase II (LPS core synthesis) (EC 2.7.1.167), no gene assigned. MetaNetX MNXR69228.
- CMP-3-deoxy-D-manno-octulosonate + phospho-heptosyl-phospho-heptosyl-heptosyl-kdo2-lipidA → CMP + H+ + kdo-phospho-heptosyl-phospho-heptosyl-heptosyl-kdo2-lipidA in the cytosol. 3-deoxy-D-manno-octulosonic acid transferase III (LPS core biosynthesis) (EC 2.4.99.12), no gene assigned. MetaNetX MNXR69478.
- dTDP-L-rhamnose + kdo-phospho-heptosyl-phospho-heptosyl-heptosyl-kdo2-lipidA → dTDP + H+ + inner core oligosaccharide lipid A (E coli) in the cytosol. rhamnosyltransferase I (LPS core biosynthesis) (EC 2.4.1.-), no gene assigned. MetaNetX MNXR94267.
- inner core oligosaccharide lipid A (E coli) + UDPglucose → glucosyl-inner core oligosaccharide lipid A + H+ + UDP in the cytosol. glucosyltransferase I (LPS core synthesis) (EC 2.4.1.-), no gene assigned. MetaNetX MNXR94192.
- glucosyl-inner core oligosaccharide lipid A + UDPglucose → galactosyl-glucosyl-inner core oligosaccharide lipid A + H+ + UDP in the cytosol. galactosyltransferase I (LPS core synthesis) (EC 2.4.1.-), no gene assigned. MetaNetX MNXR69104.
- galactosyl-glucosyl-inner core oligosaccharide lipid A + UDPglucose → glucosyl-galactosyl-glucosyl-inner core oligosaccharide lipid A + H+ + UDP in the cytosol. glucosyltransferase II (LPS core synthesis) (EC 2.4.1.-), no gene assigned. MetaNetX MNXR69158.
- glucosyl-galactosyl-glucosyl-inner core oligosaccharide lipid A + UDPglucose → glucosyl-glucosyl-galactosyl-glucosyl-inner core oligosaccharide lipid A + H+ + UDP in the cytosol. glucosyltransferase III (LPS core synthesis) (EC 2.4.1.-), no gene assigned. MetaNetX MNXR69159.
- ADP-L-glycero-D-manno-heptose + glucosyl-glucosyl-galactosyl-glucosyl-inner core oligosaccharide lipid A → ADP + core oligosaccharide lipid A + H+ in the cytosol. heptosyltransferase IV (LPS core synthesis) (EC 2.4.1.56), no gene assigned. MetaNetX MNXR83109.
- CMP-3-deoxy-D-manno-octulosonate + 2,3,23-Tetrakis(beta-hydroxymyristoyl)-D-glucosaminyl-1,6-beta-D-glucosamine 1,4-bisphosphate → CMP + H+ + KDO-lipid IV(A) in the cytosol. 3-deoxy-D-manno-octulosonic acid transferase (EC 2.4.99.12), no gene assigned. MetaNetX MNXR3619.
- Sedoheptulose 7-phosphate ⇌ D-Glycero-D-manno-heptose 7-phosphate in the cytosol. sedoheptulose 7-phosphate isomerase (reversible) (EC 5.3.1.-), no gene assigned. MetaNetX MNXR19002.
- ATP + D-Glycero-D-manno-heptose 7-phosphate → ADP + D-Glycero-D-manno-heptose 1,7-bisphosphate + H+ in the cytosol. D-glycero-D-manno-heptose 7-phosphate kinase (EC 2.7.1.167, 2.7.7.70), no gene assigned. MetaNetX MNXR58824.
- D-Glycero-D-manno-heptose 1,7-bisphosphate + H2O → D-Glycero-D-manno-heptose 1-phosphate + phosphate in the cytosol. D-glycero-D-manno-heptose 1,7-bisphosphate phosphatase (EC 3.1.3.82, 3.1.3.83), encoded by CJS3_RS05885. MetaNetX MNXR2786.
- ATP + D-Glycero-D-manno-heptose 1-phosphate + H+ → ADP-D-glycero-D-manno-heptose + Diphosphate in the cytosol. D-glycero-D-manno-hepose 1-phosphate adenyltransferase (EC 2.7.1.167, 2.7.7.70), no gene assigned. MetaNetX MNXR74523.
- ADP-D-glycero-D-manno-heptose → ADP-L-glycero-D-manno-heptose in the cytosol. ADP-D-glycero-D-manno-heptose epimerase (EC 5.1.3.20), encoded by CJS3_RS05880. MetaNetX MNXR74422.
- dTDP-4-dehydro-6-deoxy-L-mannose(2-) + H+ + NADPH ⇌ dTDP-L-rhamnose + NADP+ in the cytosol. dTDP-4-dehydrorhamnose reductase, reversible (EC 1.1.1.133), no gene assigned. MetaNetX MNXR69950.
- H2O + UDP-3-O-(3-hydroxytetradecanoyl)-N-acetylglucosamine → Acetate + UDP-3-O-(3-hydroxytetradecanoyl)-D-glucosamine in the cytosol. UDP-3-O-acetylglucosamine deacetylase (EC 3.5.1.108), encoded by WP_002869857.1 or CJS3_RS00660. MetaNetX MNXR56025.
- (R)-3-Hydroxytetradecanoyl-[acyl-carrier protein] + UDP-3-O-(3-hydroxytetradecanoyl)-D-glucosamine → acyl carrier protein + H+ + UDP-2,3-bis(3-hydroxytetradecanoyl)glucosamine in the cytosol. UDP-3-O-(3-hydroxymyristoyl)glucosamine acyltransferase (EC 2.3.1.191), encoded by CJS3_RS02835. MetaNetX MNXR38093.
- 2,3-Bis(3-hydroxytetradecanoyl)-beta-D-glucosaminyl 1-phosphate + UDP-2,3-bis(3-hydroxytetradecanoyl)glucosamine → H+ + Lipid A Disaccharide + UDP in the cytosol. Lipid A disaccaride synthase (EC 2.4.1.182), encoded by CJS3_RS01375 or WP_002867737.1. MetaNetX MNXR55674.
- ATP + Lipid A Disaccharide → ADP + H+ + 2,3,23-Tetrakis(beta-hydroxymyristoyl)-D-glucosaminyl-1,6-beta-D-glucosamine 1,4-bisphosphate in the cytosol. Tetraacyldisaccharide 4kinase (EC 2.7.1.130), encoded by CJS3_RS04245 or WP_002867960.1. MetaNetX MNXR5010.
- H2O + UDP-2,3-bis(3-hydroxytetradecanoyl)glucosamine → 2 H+ + 2,3-Bis(3-hydroxytetradecanoyl)-beta-D-glucosaminyl 1-phosphate + UMP in the cytosol. UDP-sugar hydrolase (EC 3.6.1.45), no gene assigned. MetaNetX MNXR5314.

Genes: CJS3_RS05880, CJS3_RS05825, CJS3_RS05885, WP_011049885.1, CJS3_RS05820, CJS3_RS05860, WP_002860776.1, CJS3_RS04255, CJS3_RS07085, WP_002867314.1, WP_002866504.1, CJS3_RS03185, CJS3_RS01850, CJS3_RS01375, WP_002867737.1, CJS3_RS04245, WP_002867960.1, CJS3_RS02835, WP_002869857.1, CJS3_RS00660